Membrane Lipid Metabolism in an organism or community that the file does not name
Subsystem of SRR9274745.asm1 (Gibbons-Lab/2021_microbiome_course_data), a genome-scale metabolic model of an organism or community that the file does not name. It holds 34 reactions and 4 genes.
The model file names no subsystems; reactions are grouped by the subsystem or pathway that their identifiers have in BiGG, VMH, KEGG or MetaCyc, so a group may be only a fragment of its pathway.

1. Acetyl-CoA C-acyltransferase (hexanoyl-CoA) (r), EC 2.3.1.9
   Acetyl-CoA + Hexanoyl-CoA (n-C6:0CoA) ⇌ 3-Oxooctanoyl-CoA + CoA  (cytosol)

2. 3-hydroxyacyl-CoA dehydrogenase (3-oxooctanoyl-CoA), EC 1.1.1.211, 1.1.1.35
   3-Oxooctanoyl-CoA + H+ + NADH ⇌ (S)-3-Hydroxyoctanoyl-CoA + NAD+  (cytosol)
   Genes: k141_7_72

3. 3-hydroxyacyl-CoA dehydratase (3-hydroxyoctanoyl-CoA), EC 4.2.1.17, 4.2.1.74
   (S)-3-Hydroxyoctanoyl-CoA ⇌ H2O + Trans-Oct-2-enoyl-CoA  (cytosol)
   Genes: k141_7_72

4. Acyl-CoA dehydrogenase (octanoyl-CoA), EC 1.3.3.6, 1.3.8.7, 1.3.8.8, 1.3.99.-, 1.3.99.3
   FAD + Octanoyl-CoA (n-C8:0CoA) ⇌ FADH2 + Trans-Oct-2-enoyl-CoA  (cytosol)

5. 3-hydroxyacyl-CoA dehydrogenase (3-oxooctanoyl-CoA), EC 1.1.1.211, 1.1.1.35
   (S)-3-Hydroxyoctanoyl-CoA + NAD+ → 3-Oxooctanoyl-CoA + H+ + NADH  (cytosol)
   Genes: k141_7_72

6. Acetyl-CoA carboxylase, EC 6.4.1.2
   Acetyl-CoA + ATP + Bicarbonate → ADP + H+ + Malonyl CoA + Phosphate  (cytosol)
   Genes: k141_27_12 or k141_27_13 or (k141_27_12 and k141_27_13)

7. Malonyl-CoA-ACP transacylase, EC 2.3.1.-, 2.3.1.0, 2.3.1.39, 2.3.1.85, 2.3.1.86
   Acyl carrier protein + Malonyl CoA ⇌ CoA + Malonyl-[acyl-carrier protein]  (cytosol)
   Genes: k141_27_11

8. Acyl-CoA dehydrogenase (decanoyl-CoA), EC 1.3.99.3
   Decanoyl-CoA (n-C10:0CoA) + FAD ⇌ Trans-Dec-2-enoyl-CoA + FADH2  (cytosol)

9. 3-hydroxyacyl-CoA dehydratase (3-hydroxydecanoyl-CoA), EC 4.2.1.17, 4.2.1.74
   (S)-3-Hydroxydecanoyl-CoA ⇌ Trans-Dec-2-enoyl-CoA + H2O  (cytosol)
   Genes: k141_7_72

10. 3-cis-2-trans-enoyl-CoA isomerase, EC 5.3.3.8
   Tetradecenoyl-CoA (n-C14:1CoA) ⇌ Trans-Tetradec-2-enoyl-CoA  (cytosol)
   Genes: k141_7_72

11. 3-hydroxyacyl-CoA dehydratase (3-hydroxytetradecanoyl-CoA), EC 4.2.1.17, 4.2.1.74
   (S)-3-Hydroxytetradecanoyl-CoA ⇌ H2O + Trans-Tetradec-2-enoyl-CoA  (cytosol)
   Genes: k141_7_72

12. 3-cis-2-trans-enoyl-CoA isomerase, EC 5.3.3.8
   Hexadecenoyl-CoA (n-C16:1CoA) ⇌ Trans-Hexadec-2-enoyl-CoA  (cytosol)
   Genes: k141_7_72

13. 3-hydroxyacyl-CoA dehydratase (3-hydroxyhexadecanoyl-CoA), EC 4.2.1.17, 4.2.1.74
   (S)-3-Hydroxyhexadecanoyl-CoA ⇌ H2O + Trans-Hexadec-2-enoyl-CoA  (cytosol)
   Genes: k141_7_72

14. 3-cis-2-trans-enoyl-CoA isomerase, EC 5.3.3.8
   Octadecenoyl-CoA (n-C18:1CoA) ⇌ Trans-Octadec-2-enoyl-CoA  (cytosol)
   Genes: k141_7_72

15. 3-hydroxyacyl-CoA dehydratase (3-hydroxyoctadecanoyl-CoA), EC 4.2.1.134, 4.2.1.17
   (S)-3-Hydroxyoctadecanoyl-CoA ⇌ H2O + Trans-Octadec-2-enoyl-CoA  (cytosol)
   Genes: k141_7_72

16. 3-hydroxyacyl-CoA dehydrogenase (3-hydroxyacyl-CoA dehydrogenase (3-oxovaleryl-CoA))
   3-Ocopentanoyl-CoA + H+ + NADH ⇌ 3-Hydroxypentoyl-CoA + NAD+  (cytosol)
   Genes: k141_7_72

17. 3-hydroxyacyl-CoA dehydratase (3-hydroxypentanoyl-CoA)
   3-Hydroxypentoyl-CoA ⇌ H2O + Pent-2-enoyl-CoA  (cytosol)
   Genes: k141_7_72

18. 3-hydroxyacyl-CoA dehydratase (3-hydroxybutanoyl-CoA), EC 4.2.1.150, 4.2.1.17, 4.2.1.55
   (S)-3-Hydroxybutanoyl-CoA ⇌ Crotonoyl-CoA + H2O  (cytosol)
   Genes: k141_7_72

19. 3-hydroxyacyl-CoA dehydratase (3-hydroxyhexanoyl-CoA), EC 4.2.1.17, 4.2.1.74
   (S)-3-Hydroxyhexanoyl-CoA ⇌ H2O + Trans-Hex-2-enoyl-CoA  (cytosol)
   Genes: k141_7_72

20. 3-hydroxyacyl-CoA dehydratase (3-hydroxydodecanoyl-CoA), EC 4.2.1.17, 4.2.1.74
   (S)-3-Hydroxydodecanoyl-CoA ⇌ Trans-Dodec-2-enoyl-CoA + H2O  (cytosol)
   Genes: k141_7_72

21. 3-hydroxyacyl-CoA dehydrogenase (acetoacetyl-CoA), EC 1.1.1.35
   Acetoacetyl-CoA + H+ + NADH ⇌ (S)-3-Hydroxybutanoyl-CoA + NAD+  (cytosol)
   Genes: k141_7_72

22. 3-hydroxyacyl-CoA dehydrogenase (acetoacetyl-CoA), EC 1.1.1.35
   (S)-3-Hydroxybutanoyl-CoA + NAD+ → Acetoacetyl-CoA + H+ + NADH  (cytosol)
   Genes: k141_7_72

23. 3-hydroxyacyl-CoA dehydrogenase (3-oxohexanoyl-CoA), EC 1.1.1.211, 1.1.1.35
   3-Oxohexanoyl-CoA + H+ + NADH ⇌ (S)-3-Hydroxyhexanoyl-CoA + NAD+  (cytosol)
   Genes: k141_7_72

24. 3-hydroxyacyl-CoA dehydrogenase (3-oxohexanoyl-CoA), EC 1.1.1.211, 1.1.1.35
   (S)-3-Hydroxyhexanoyl-CoA + NAD+ → 3-Oxohexanoyl-CoA + H+ + NADH  (cytosol)
   Genes: k141_7_72

25. 3-hydroxyacyl-CoA dehydrogenase (3-oxodecanoyl-CoA), EC 1.1.1.211, 1.1.1.35
   3-Oxodecanoyl-CoA + H+ + NADH ⇌ (S)-3-Hydroxydecanoyl-CoA + NAD+  (cytosol)
   Genes: k141_7_72

26. 3-hydroxyacyl-CoA dehydrogenase (3-oxodecanoyl-CoA), EC 1.1.1.211, 1.1.1.35
   (S)-3-Hydroxydecanoyl-CoA + NAD+ → 3-Oxodecanoyl-CoA + H+ + NADH  (cytosol)
   Genes: k141_7_72

27. 3-hydroxyacyl-CoA dehydrogenase (3-oxododecanoyl-CoA), EC 1.1.1.211, 1.1.1.35
   3-Oxododecanoyl-CoA + H+ + NADH ⇌ (S)-3-Hydroxydodecanoyl-CoA + NAD+  (cytosol)
   Genes: k141_7_72

28. 3-hydroxyacyl-CoA dehydrogenase (3-oxododecanoyl-CoA), EC 1.1.1.211, 1.1.1.35
   (S)-3-Hydroxydodecanoyl-CoA + NAD+ → 3-Oxododecanoyl-CoA + H+ + NADH  (cytosol)
   Genes: k141_7_72

29. 3-hydroxyacyl-CoA dehydrogenase (3-oxotetradecanoyl-CoA), EC 1.1.1.211, 1.1.1.35
   3-Oxotetradecanoyl-CoA + H+ + NADH ⇌ (S)-3-Hydroxytetradecanoyl-CoA + NAD+  (cytosol)
   Genes: k141_7_72

30. 3-hydroxyacyl-CoA dehydrogenase (3-oxotetradecanoyl-CoA), EC 1.1.1.211, 1.1.1.35
   (S)-3-Hydroxytetradecanoyl-CoA + NAD+ → 3-Oxotetradecanoyl-CoA + H+ + NADH  (cytosol)
   Genes: k141_7_72

31. 3-hydroxyacyl-CoA dehydrogenase (3-oxohexadecanoyl-CoA), EC 1.1.1.211, 1.1.1.35
   3-Oxohexadecanoyl-CoA + H+ + NADH ⇌ (S)-3-Hydroxyhexadecanoyl-CoA + NAD+  (cytosol)
   Genes: k141_7_72

32. 3-hydroxyacyl-CoA dehydrogenase (3-oxohexadecanoyl-CoA), EC 1.1.1.211, 1.1.1.35
   (S)-3-Hydroxyhexadecanoyl-CoA + NAD+ → 3-Oxohexadecanoyl-CoA + H+ + NADH  (cytosol)
   Genes: k141_7_72

33. 3-hydroxyacyl-CoA dehydrogenase (3-oxooctadecanoyl-CoA), peroxisomal, EC 1.1.1.35
   3-Oxooctadecanoyl-CoA + H+ + NADH ⇌ (S)-3-Hydroxyoctadecanoyl-CoA + NAD+  (cytosol)
   Genes: k141_7_72

34. 3-hydroxyacyl-CoA dehydrogenase (3-oxooctadecanoyl-CoA), EC 1.1.1.35
   (S)-3-Hydroxyoctadecanoyl-CoA + NAD+ → 3-Oxooctadecanoyl-CoA + H+ + NADH  (cytosol)
   Genes: k141_7_72